A KEGG organism pathway
Organism: Vigna angularis (adzuki bean) (Eukaryotes > Plants > Eudicots > Pea family)
Projected from a reference pathway through KEGG orthologs, so not all of it need apply to this organism.

## Reaction sequence 1
(1) D-Fructose 6-phosphate => D-Glucosamine 6-phosphate. L-Glutamine + D-Fructose 6-phosphate <=> L-Glutamate + D-Glucosamine 6-phosphate (R00768, EC 2.6.1.16). Catalysed by glutamine---fructose-6-phosphate transaminase (isomerizing): 108329724.
(2) D-Glucosamine 6-phosphate => N-Acetyl-D-glucosamine 6-phosphate. Acetyl-CoA + D-Glucosamine 6-phosphate <=> CoA + N-Acetyl-D-glucosamine 6-phosphate (R02058, EC 2.3.1.4). Catalysed by glucosamine-phosphate N-acetyltransferase: 108328929, 108329122.
(3) N-Acetyl-D-glucosamine 6-phosphate <=> N-Acetyl-alpha-D-glucosamine 1-phosphate (R08193, EC 5.4.2.3). Catalysed by phosphoacetylglucosamine mutase: 108335706.
(4) N-Acetyl-alpha-D-glucosamine 1-phosphate => UDP-N-acetyl-alpha-D-glucosamine. UTP + N-Acetyl-alpha-D-glucosamine 1-phosphate <=> Diphosphate + UDP-N-acetyl-alpha-D-glucosamine (R00416, EC 2.7.7.23). Catalysed by UDP-N-acetylglucosamine/UDP-N-acetylgalactosamine diphosphorylase: 108347864.

## Reaction sequence 2
(1) alpha-D-Glucose => alpha-D-Glucose 6-phosphate. ATP + alpha-D-Glucose <=> ADP + alpha-D-Glucose 6-phosphate (R01786, EC 2.7.1.1). Catalysed by hexokinase: 108320452, 108320825, 108337213, 108339182, 108340708, 108343714, 108347521.
(2) alpha-D-Glucose 6-phosphate => D-Glucose 1-phosphate. D-Glucose 1-phosphate <=> alpha-D-Glucose 6-phosphate (R00959, EC 5.4.2.2). Catalysed by phosphoglucomutase: 108323161, 108325822.
(3) D-Glucose 1-phosphate => UDP-glucose. UTP + D-Glucose 1-phosphate <=> Diphosphate + UDP-glucose (R00289, EC 2.7.7.64, 2.7.7.9). Catalysed by UTP--glucose-1-phosphate uridylyltransferase: 108331699, 108338337; UDP-sugar pyrophosphorylase: 108332148.

## Reaction sequence 3
(1) UDP-glucose => UDP-glucuronate. UDP-glucose + H2O + 2 NAD+ <=> UDP-glucuronate + 2 NADH + 2 H+ (R00286, EC 1.1.1.22). Catalysed by UDPglucose 6-dehydrogenase: 108329280, 108332364, 108332572, 108343265, 108345931.
(2) UDP-glucuronate => UDP-D-xylose. UDP-glucuronate <=> UDP-D-xylose + CO2 (R01384, EC 4.1.1.35). Catalysed by UDP-glucuronate decarboxylase: 108319614, 108319615, 108326202, 108326301, 108329372, 108333189, 108334393; UDP-apiose/xylose synthase: 108334491, 108340367, 108340810.
(3) UDP-D-xylose <=> UDP-L-arabinose. UDP-L-arabinose <=> UDP-D-xylose (R01473, EC 5.1.3.5). Catalysed by UDP-arabinose 4-epimerase: 108321860, 108343458.

## Reaction sequence 4
(1) UDP-glucose => UDP-4-dehydro-6-deoxy-D-glucose. UDP-glucose <=> UDP-4-dehydro-6-deoxy-D-glucose + H2O (R00293, EC 4.2.1.76). Catalysed by UDP-glucose 4,6-dehydratase: 108334115, 108337488, 108341842.
(2) UDP-4-dehydro-6-deoxy-D-glucose <=> UDP-4-keto-rhamnose (R08704, EC 1.1.1.-, 5.1.3.-). Catalysed by 3,5-epimerase/4-reductase: 108331872.
(3) UDP-4-keto-rhamnose => UDP-L-rhamnose. UDP-4-keto-rhamnose + NADPH + H+ <=> UDP-L-rhamnose + NADP+ (R08705, EC 1.1.1.-). Catalysed by 3,5-epimerase/4-reductase: 108331872.

## Reaction sequence 5
(1) myo-Inositol => D-Glucuronate. myo-Inositol + Oxygen <=> D-Glucuronate + H2O (R01184, EC 1.13.99.1). Catalysed by inositol oxygenase: 108320485, 108347045.
(2) D-Glucuronate => D-Glucuronate 1-phosphate. ATP + D-Glucuronate <=> ADP + D-Glucuronate 1-phosphate (R01476, EC 2.7.1.43). Catalysed by glucuronokinase: 108343826.
(3) D-Glucuronate 1-phosphate => UDP-glucuronate. UTP + D-Glucuronate 1-phosphate <=> Diphosphate + UDP-glucuronate (R01381, EC 2.7.7.64). Catalysed by UDP-sugar pyrophosphorylase: 108332148.

## Reaction sequence 6
(1) D-Mannose => D-Mannose 6-phosphate. ATP + D-Mannose <=> ADP + D-Mannose 6-phosphate (R01326, EC 2.7.1.1). Catalysed by hexokinase: 108320452, 108320825, 108337213, 108339182, 108340708, 108343714, 108347521.
(2) D-Mannose 6-phosphate <=> D-Mannose 1-phosphate (R01818, EC 5.4.2.8). Catalysed by phosphomannomutase: 108328879.
(3) D-Mannose 1-phosphate => GDP-mannose. GTP + D-Mannose 1-phosphate <=> Diphosphate + GDP-mannose (R00885, EC 2.7.7.13). Catalysed by mannose-1-phosphate guanylyltransferase: 108329618, 108330614, 108338533, 108343775.

## Reaction sequence 7
(1) L-Arabinose => beta-L-Arabinose 1-phosphate. ATP + L-Arabinose <=> ADP + beta-L-Arabinose 1-phosphate (R01754, EC 2.7.1.46). Catalysed by L-arabinokinase: 108338612.
(2) beta-L-Arabinose 1-phosphate => UDP-L-arabinose. UTP + beta-L-Arabinose 1-phosphate <=> Diphosphate + UDP-L-arabinose (R03077, EC 2.7.7.64). Catalysed by UDP-sugar pyrophosphorylase: 108332148.

## Reaction sequence 8
(1) GDP-mannose => GDP-4-dehydro-6-deoxy-D-mannose. GDP-mannose <=> GDP-4-dehydro-6-deoxy-D-mannose + H2O (R00888, EC 4.2.1.47). Catalysed by GDPmannose 4,6-dehydratase: 128194308.
(2) GDP-4-dehydro-6-deoxy-D-mannose => GDP-L-fucose. GDP-L-fucose + NADP+ <=> GDP-4-dehydro-6-deoxy-D-mannose + NADPH + H+ (R05692, EC 1.1.1.271). Catalysed by GDP-L-fucose synthase: 108346855.

## Reaction sequence 9
(1) L-Fucose => L-Fucose 1-phosphate. ATP + L-Fucose <=> ADP + L-Fucose 1-phosphate (R03161, EC 2.7.1.52). Catalysed by fucokinase / fucose-1-phosphate guanylyltransferase: 108343062.
(2) L-Fucose 1-phosphate => GDP-L-fucose. GTP + L-Fucose 1-phosphate <=> Diphosphate + GDP-L-fucose (R01951, EC 2.7.7.30). Catalysed by fucokinase / fucose-1-phosphate guanylyltransferase: 108343062.

## Reaction sequence 10 (genes listed for only part of it)
(1) D-Ribulose 5-phosphate => D-Arabinose 5-phosphate. D-Arabinose 5-phosphate <=> D-Ribulose 5-phosphate (R01530, EC 5.3.1.13). Catalysed by arabinose-5-phosphate isomerase: 108323235.
(2) D-Arabinose 5-phosphate => 3-Deoxy-D-manno-octulosonate 8-phosphate. 3-Deoxy-D-manno-octulosonate 8-phosphate + Orthophosphate <=> Phosphoenolpyruvate + D-Arabinose 5-phosphate + H2O (R03254, EC 2.5.1.55). Catalysed by 2-dehydro-3-deoxyphosphooctonate aldolase (KDO 8-P synthase): 108326959.
(3) 3-Deoxy-D-manno-octulosonate 8-phosphate => 3-Deoxy-D-manno-octulosonate. Reaction R03350. No gene is listed for this step.
(4) 3-Deoxy-D-manno-octulosonate => CMP-3-deoxy-D-manno-octulosonate. CTP + 3-Deoxy-D-manno-octulosonate <=> Diphosphate + CMP-3-deoxy-D-manno-octulosonate (R03351, EC 2.7.7.38). Catalysed by 3-deoxy-manno-octulosonate cytidylyltransferase (CMP-KDO synthetase): 108340755.

## Further reactions
* D-Fructose 6-phosphate <=> D-Mannose 6-phosphate. D-Mannose 6-phosphate <=> D-Fructose 6-phosphate (R00772, EC 5.3.1.8). Catalysed by mannose-6-phosphate isomerase: 108321702.
* N-Acetyl-alpha-D-galactosamine 1-phosphate => UDP-N-acetyl-D-galactosamine. UTP + N-Acetyl-alpha-D-galactosamine 1-phosphate <=> Diphosphate + UDP-N-acetyl-D-galactosamine (R10183, EC 2.7.7.83). Catalysed by UDP-N-acetylglucosamine/UDP-N-acetylgalactosamine diphosphorylase: 108347864.
* N-Acetyl-D-glucosamine => N-Acetyl-D-glucosamine 6-phosphate. ATP + N-Acetyl-D-glucosamine <=> ADP + N-Acetyl-D-glucosamine 6-phosphate (R01201, EC 2.7.1.59). Catalysed by N-acetylglucosamine kinase: 108336216.
* UDP-glucuronate <=> UDP-D-galacturonate (R01385, EC 5.1.3.6). Catalysed by UDP-glucuronate 4-epimerase: 108319070, 108319665, 108321571, 108323883.
* UDP-glucose <=> UDP-alpha-D-galactose (R00291, EC 5.1.3.2). Catalysed by UDP-glucose 4-epimerase: 108320924, 108322908, 108331498, 108346840.
* D-Glucose 1-phosphate => ADP-glucose. ATP + D-Glucose 1-phosphate <=> Diphosphate + ADP-glucose (R00948, EC 2.7.7.27). Catalysed by glucose-1-phosphate adenylyltransferase: 108323812, 108327087, 108331813, 108337043, 108337134, 108338399, 108340279, 108343024.
* GDP-mannose <=> GDP-L-galactose (R00889, EC 5.1.3.18). Catalysed by GDP-D-mannose 3', 5'-epimerase: 108343687, 108345806.
* GDP-mannose <=> GDP-L-gulose (R07672, EC 5.1.3.18). Catalysed by GDP-D-mannose 3', 5'-epimerase: 108343687, 108345806.
* alpha-D-Glucose 6-phosphate <=> D-Fructose 6-phosphate (R13199, EC 5.3.1.9). Catalysed by glucose-6-phosphate isomerase: 108320285, 108331544, 108336279, 108343450.
* UDP-glucose => UDP-6-sulfoquinovose. UDP-glucose + Sulfite <=> UDP-6-sulfoquinovose + H2O (R05775, EC 3.13.1.1). Catalysed by UDP-sulfoquinovose synthase: 108323296.
* UDP-glucuronate => UDP-apiose. UDP-glucuronate <=> UDP-apiose + CO2 (R01386). Catalysed by UDP-apiose/xylose synthase: 108334491, 108340367, 108340810.
* UDP-L-arabinose <=> UDP-L-arabinofuranose (R09009, EC 5.4.99.30). Catalysed by reversibly glycosylated polypeptide / UDP-arabinopyranose mutase: 108327745, 108330990, 108335952, 108344671.
* D-Fructose => D-Fructose 6-phosphate. ATP + D-Fructose <=> ADP + D-Fructose 6-phosphate (R00760, EC 2.7.1.1, 2.7.1.4). Catalysed by hexokinase: 108320452, 108320825, 108337213, 108339182, 108340708, 108343714, 108347521; fructokinase: 108325308, 108325949, 108333972, 108337066, 108339457, 108345689.
* D-Glucosamine => D-Glucosamine 6-phosphate. ATP + D-Glucosamine <=> ADP + D-Glucosamine 6-phosphate (R01961, EC 2.7.1.1). Catalysed by hexokinase: 108320452, 108320825, 108337213, 108339182, 108340708, 108343714, 108347521.
* D-Galacturonate => 1-Phospho-alpha-D-galacturonate. ATP + D-Galacturonate <=> ADP + 1-Phospho-alpha-D-galacturonate (R01980, EC 2.7.1.44). Catalysed by galacturonokinase: 108322944.
* N-Acetyl-D-galactosamine => N-Acetyl-alpha-D-galactosamine 1-phosphate. N-Acetyl-D-galactosamine + ATP <=> N-Acetyl-alpha-D-galactosamine 1-phosphate + ADP (R08967, EC 2.7.1.157). Catalysed by N-acetylgalactosamine kinase: 108329962.

This pathway is Biosynthesis of nucleotide sugars - Vigna angularis (adzuki bean).
KEGG pathway var01250
Class: Pathway map

## Modules complete in this genome
* UDP-Glc biosynthesis, Glc => UDP-Glc (M00549)
* UDP-GlcNAc biosynthesis, eukaryotes, Fru-6P => UDP-GlcNAc (M00892)
* UDP-L-Ara biosynthesis, L-Ala => UDP-L-Ala (M00998)
* GDP-L-Fuc biosynthesis, GDP-Man => GDP-L-Fuc (M01016)
* UDP-Xyl/L-Ara biosynthesis, UDP-Glc => UDP-Xyl => UDP-L-Ala (M00997)
* UDP-GlcA/GalA biosynthesis, UDP-Glc => UDP-GlcA => UDP-GalA (M00999)
* UDP-L-Rha biosynthesis, UDP-Glc => UDP-L-Rha (M01021)
* UDP-GlcA biosynthesis, myo-inositol => GlcA => UDP-GlcA (M00994)
* UDP-GlcNAc biosynthesis, GlcNAc => UDP-GlcNAc (M01003)
* GDP-Man biosynthesis, Man => GDP-Man (M01015)
* GDP-L-Fuc biosynthesis, L-Fuc => GDP-L-Fuc (M01001)
* GDP-Man biosynthesis, Fru-6P => GDP-Man (M01000)
